One subsystem of AGORA 1.03 Acidaminococcus intestini RyC-MR95, a genome-scale metabolic model of Acidaminococcus intestini RyC-MR95: 9 reactions and 9 genes.

- apoprotein + CoA → acyl carrier protein + H+ + adenosine 3,5-bismonophosphate(4-) in the cytosol. acyl-carrier protein synthase (EC 2.7.8.7), encoded by 568816.8.peg.760.
- 2-Dehydropantoate + H+ + NADPH ⇌ NADP+ + (R)-Pantoate in the cytosol. 2 dehydropantoate 2 reductase, encoded by (568816.8.peg.324 or 568816.8.peg.848) or 568816.8.peg.107.
- beta-alanine + ATP + (R)-Pantoate → AMP + H+ + (R)-Pantothenate + Diphosphate in the cytosol. pantothenate synthase (EC 6.3.2.1), encoded by 568816.8.peg.1247.
- ATP + (R)-Pantothenate → D-4-Phosphopantothenate + ADP + H+ in the cytosol. Pantothenate Kinase (EC 2.7.1.33), encoded by 568816.8.peg.780.
- D-4-Phosphopantothenate + ATP + L-cysteine → N-((R)-4-Phosphopantothenoyl)-L-cysteine + AMP + H+ + Diphosphate in the cytosol. Phosphopantothenate-Cysteine Ligase (EC 6.3.2, 6.3.2.5), encoded by 568816.8.peg.1487.
- N-((R)-4-Phosphopantothenoyl)-L-cysteine + H+ → CO2 + Pantetheine 4-phosphate in the cytosol. Phosphopantothenoylcysteine Decarboxylase (EC 4.1.1.36), encoded by 568816.8.peg.1487 and 568816.8.peg.1487.
- ATP + H+ + Pantetheine 4-phosphate → Dephospho-CoA + Diphosphate in the cytosol. Phosphopantetheine Adenylyltransferase (Ec 2.7.7.3), encoded by 568816.8.peg.1616.
- ATP + Dephospho-CoA → ADP + CoA + H+ in the cytosol. Dephospho Coenzyme A Kinase (EC 2.7.1.24), encoded by 568816.8.peg.2059.
- D-4-Phosphopantothenate + CTP + L-cysteine → N-((R)-4-Phosphopantothenoyl)-L-cysteine + CMP + H+ + Diphosphate in the cytosol. (R)-4-Phosphopantothenate:L-Cysteine Ligase Ec:6.3.2.5, encoded by 568816.8.peg.1487.

Subsystem: CoA synthesis